AGORA2 Acidaminococcus sp BV3L6: genome-scale metabolic model of Acidaminococcus sp BV3L6 (version 2.01)
AGORA2 reconstructs the metabolism of human-associated microbes: drafts from KBase/ModelSEED refined with the DEMETER pipeline (Heinken et al. 2023, PMID 36658342).

The model has 1082 reactions, 1035 metabolites and 469 genes. Metabolites by compartment: cytosol 803, extracellular space 116, periplasm 116.

Subsystems (reactions, genes):
- Transport, periplasmatic: 236, 0
- Exchange/demand reaction: 125, 103
- Fatty acid synthesis: 96, 8
- Glycerophospholipid metabolism: 91, 9
- Nucleotide interconversion: 37, 16
- Lipopolysaccharide biosynthesis: 30, 14
- Cell wall biosynthesis: 28, 16
- Valine, leucine, and isoleucine metabolism: 23, 19
- Folate metabolism: 23, 13
- Glycolysis/gluconeogenesis: 20, 16
- Peptide metabolism: 18, 3
- Pyruvate metabolism: 16, 18
- Methionine and cysteine metabolism: 16, 13
- Citric acid cycle: 15, 15
- Histidine metabolism: 14, 15
- Terpenoid backbone biosynthesis: 14, 7
- Ubiquinone and other terpenoid-quinone biosynthesis: 13, 0
- NAD metabolism: 13, 6
- Arginine and proline metabolism: 12, 14
- Pyrimidine synthesis: 12, 16
- Phenylalanine metabolism: 12, 13
- Glyoxylate and dicarboxylate metabolism: 12, 10
- Butanoate metabolism: 11, 7
- Purine synthesis: 11, 10
- Aminosugar metabolism: 11, 13
- Glycine, serine, alanine, and threonine metabolism: 11, 16
- Vitamin B2 metabolism: 10, 7
- Pentose phosphate pathway: 10, 9
- Tryptophan metabolism: 9, 9
- CoA synthesis: 9, 8
- Thiamine metabolism: 9, 8
- Purine catabolism: 8, 5
- Fatty acid oxidation: 8, 5
- Glutamate metabolism: 7, 7
- Lysine metabolism: 6, 9
- Vitamin B6 metabolism: 6, 5
- Vitamin B12 metabolism: 6, 0
- Urea cycle: 5, 3
- Alanine and aspartate metabolism: 5, 8
- Biotin metabolism: 5, 5
- Pyrimidine catabolism: 5, 4
- Glutathione metabolism: 4, 6
- Beta-alanine metabolism: 4, 2
- Nucleotide salvage pathway: 4, 4
- Cholesterol metabolism: 4, 3
- Unassigned: 4, 5
- Propanoate metabolism: 3, 4
- Reactions with no subsystem: 3, 0
- Transport, extracellular: 3, 0
- Ascorbate and aldarate metabolism: 3, 3
- Tyrosine metabolism: 3, 7
- Fructose and mannose metabolism: 2, 2
- Nucleotide sugar metabolism: 2, 1
- Galactose metabolism: 2, 6
- Carbon fixation pathways in prokaryotes: 1, 1
- Aminobenzoate degradation: 1, 1
- Pentose and glucuronate interconversions: 1, 1
- Benzoate degradation: 1, 2
- Heme synthesis: 1, 1
- Starch and sucrose metabolism: 1, 1
- tRNA Charging: 1, 2
- Tetrahydrobiopterin metabolism: 1, 1
- Miscellaneous: 1, 0
- Squalene and cholesterol synthesis: 1, 1
- Oxidative phosphorylation: 1, 2
- ROS detoxification: 1, 1
- Sulfur metabolism: 1, 2